Chloroalkane and chloroalkene degradation in Lactobacillus delbrueckii subsp. bulgaricus
Subsystem of Lactobacillus delbrueckii subsp. bulgaricus strain Vib44 (Tjmoutinho/Lactobacillus), a genome-scale metabolic model of Lactobacillus delbrueckii subsp. bulgaricus. It holds 3 reactions and 5 genes.
The model file names no subsystems; reactions are grouped by the subsystem or pathway that their identifiers have in BiGG, VMH, KEGG or MetaCyc, so a group may be only a fragment of its pathway.

reaction | equation | compartment | EC | gene rule | PMID
trans-3-Chloro-2-propene-1-ol:NAD+ oxidoreductase | NAD + trans-3-Chloro-2-propene-1-ol <-> NADH + H+ + 3-Chloroallyl aldehyde | cytosol | 1.1.1.1 | 1585_._11_._peg_._1372 or 1585_._11_._peg_._1373 or 1585_._11_._peg_._1374 or 1585_._11_._peg_._1633 | -
cis-3-Chloro-2-propene-1-ol:NAD+ oxidoreductase | NAD + cis-3-Chloro-2-propene-1-ol <-> NADH + H+ + cis-3-Chloroallyl aldehyde | cytosol | 1.1.1.1 | 1585_._11_._peg_._1372 or 1585_._11_._peg_._1373 or 1585_._11_._peg_._1374 or 1585_._11_._peg_._1633 | -
dichloromethane chloride-lyase (adding H2O; chloride-hydrolysing; formaldehyde-forming) | H2O + Dichloromethane <-> Formaldehyde + 2 H+ + 2 Cl- | cytosol | 4.5.1.3 | 1585_._11_._peg_._544 | -

Genes: 1585_._11_._peg_._1372, 1585_._11_._peg_._1373, 1585_._11_._peg_._1374, 1585_._11_._peg_._1633, 1585_._11_._peg_._544